A KEGG organism pathway
Organism: Actibacterium sp. EMB200-NS6 (Prokaryotes > Bacteria > Alphaproteobacteria > Actibacterium)
The steps and any description are KEGG's general ones. This genome's genes are matched to them by orthology.
Only part of this genome's gene assignments is listed here. (part 2 of 8)

[Reaction sequence 6]
10. 1-(5'-Phosphoribosyl)-5-amino-4-imidazolecarboxamide <=> 1-(5'-Phosphoribosyl)-5-formamido-4-imidazolecarboxamide. 10-Formyltetrahydrofolate + 1-(5'-Phosphoribosyl)-5-amino-4-imidazolecarboxamide <=> Tetrahydrofolate + 1-(5'-Phosphoribosyl)-5-formamido-4-imidazolecarboxamide (R04560, EC 2.1.2.3). Catalysed by phosphoribosylaminoimidazolecarboxamide formyltransferase / IMP cyclohydrolase: purH (TQ29_16755).
11. 1-(5'-Phosphoribosyl)-5-formamido-4-imidazolecarboxamide <=> IMP. IMP + H2O <=> 1-(5'-Phosphoribosyl)-5-formamido-4-imidazolecarboxamide (R01127, EC 3.5.4.10). Catalysed by phosphoribosylaminoimidazolecarboxamide formyltransferase / IMP cyclohydrolase: purH.

[Reaction sequence 7]
1. Uroporphyrinogen III <=> Precorrin 2. 2 S-Adenosyl-L-methionine + Uroporphyrinogen III <=> 2 S-Adenosyl-L-homocysteine + Precorrin 2 (R03194, EC 2.1.1.107). Catalysed by uroporphyrin-III C-methyltransferase / precorrin-2 dehydrogenase / sirohydrochlorin ferrochelatase: TQ29_04245, TQ29_17165; uroporphyrin-III C-methyltransferase: TQ29_16370.
2. Precorrin 2 <=> Precorrin 3A. S-Adenosyl-L-methionine + Precorrin 2 <=> S-Adenosyl-L-homocysteine + Precorrin 3A + H+ (R03948, EC 2.1.1.130). Catalysed by precorrin-2/cobalt-factor-2 C20-methyltransferase: TQ29_16335.
3. Precorrin 3A <=> Precorrin 3B. Precorrin 3A + Oxygen + NADH + H+ <=> Precorrin 3B + NAD+ + H2O (R05217, EC 1.14.13.83). Catalysed by precorrin-3B synthase: TQ29_16325.
4. Precorrin 3B <=> Precorrin 4. S-Adenosyl-L-methionine + Precorrin 3B <=> S-Adenosyl-L-homocysteine + Precorrin 4 (R05180, EC 2.1.1.131). Catalysed by precorrin-3B C17-methyltransferase / cobalt-factor III methyltransferase: TQ29_16340.
5. Precorrin 4 <=> Precorrin 5. S-Adenosyl-L-methionine + Precorrin 4 <=> S-Adenosyl-L-homocysteine + Precorrin 5 (R05181, EC 2.1.1.133). Catalysed by precorrin-4/cobalt-precorrin-4 C11-methyltransferase: TQ29_16360.
6. Precorrin 5 <=> Precorrin 6X. Precorrin 6X + Acetate + S-Adenosyl-L-homocysteine <=> Precorrin 5 + S-Adenosyl-L-methionine + H2O (R05219, EC 2.1.1.152). Catalysed by precorrin-6A synthase: TQ29_16380.
7. Precorrin 6X <=> Precorrin 6Y. Precorrin 6Y + NADP+ <=> Precorrin 6X + NADPH + H+ (R05150, EC 1.3.1.54). Catalysed by precorrin-6A/cobalt-precorrin-6A reductase: TQ29_16345.
8. Precorrin 6Y <=> Precorrin 8X. 2 S-Adenosyl-L-methionine + Precorrin 6Y <=> 2 S-Adenosyl-L-homocysteine + Precorrin 8X + CO2 (R05149, EC 2.1.1.132). Catalysed by precorrin-6B C5,15-methyltransferase / cobalt-precorrin-6B C5,C15-methyltransferase: TQ29_16350.
9. Precorrin 8X <=> Hydrogenobyrinate (R05177, EC 5.4.99.61). Catalysed by precorrin-8X/cobalt-precorrin-8 methylmutase: cobH (TQ29_16330).
10. Hydrogenobyrinate <=> Hydrogenobyrinate a,c diamide. Hydrogenobyrinate + 2 L-Glutamine + 2 ATP + 2 H2O <=> Hydrogenobyrinate a,c diamide + 2 Orthophosphate + 2 L-Glutamate + 2 ADP (R05224, EC 6.3.5.9). Catalysed by cobyrinic acid a,c-diamide synthase: TQ29_16365.
11. Hydrogenobyrinate a,c diamide <=> Cob(II)yrinate a,c diamide. Hydrogenobyrinate a,c diamide + Cobalt ion + ATP + H2O <=> Cob(II)yrinate a,c diamide + Orthophosphate + ADP + H+ (R05227, EC 6.6.1.2). Catalysed by cobaltochelatase CobN: cobN (TQ29_16320); cobaltochelatase CobS: TQ29_06110; cobaltochelatase CobT: TQ29_06090.

[Reaction sequence 8]
1. alpha-D-Glucose <=> alpha-D-Glucose 6-phosphate. ATP + alpha-D-Glucose <=> ADP + alpha-D-Glucose 6-phosphate (R01786, EC 2.7.1.2). Catalysed by glucokinase: TQ29_07615.
2. alpha-D-Glucose 6-phosphate <=> D-Fructose 6-phosphate (R13199, EC 5.3.1.9). Catalysed by glucose-6-phosphate isomerase: TQ29_07805.
3. D-Fructose 6-phosphate <=> D-Fructose 1,6-bisphosphate. ATP + D-Fructose 6-phosphate <=> ADP + D-Fructose 1,6-bisphosphate (R00756, EC 2.7.1.11). Catalysed by 6-phosphofructokinase 2: TQ29_10050.
4. D-Fructose 1,6-bisphosphate <=> Glycerone phosphate + D-Glyceraldehyde 3-phosphate. Reaction R01068 (TQ29_11270, TQ29_08225), as in step 5 of reaction sequence 4.
5. Glycerone phosphate <=> D-Glyceraldehyde 3-phosphate. Reaction R01015 (TQ29_11050), as in step 4 of reaction sequence 4.
6. D-Glyceraldehyde 3-phosphate <=> 3-Phospho-D-glyceroyl phosphate. Reaction R01061 (gapA), as in step 3 of reaction sequence 4.
7. 3-Phospho-D-glyceroyl phosphate <=> 3-Phospho-D-glycerate. Reaction R01512 (pgk), as in step 2 of reaction sequence 4.
8. 3-Phospho-D-glycerate <=> 2-Phospho-D-glycerate. 2-Phospho-D-glycerate <=> 3-Phospho-D-glycerate (R01518, EC 5.4.2.12). Catalysed by 2,3-bisphosphoglycerate-independent phosphoglycerate mutase: TQ29_01195.
9. 2-Phospho-D-glycerate <=> Phosphoenolpyruvate. 2-Phospho-D-glycerate <=> Phosphoenolpyruvate + H2O (R00658, EC 4.2.1.11). Catalysed by enolase 1/2/3: eno (TQ29_08265).
10. Phosphoenolpyruvate <=> Pyruvate. ATP + Pyruvate <=> ADP + Phosphoenolpyruvate (R00200, EC 2.7.1.40). Catalysed by pyruvate kinase: TQ29_15115.

[Reaction sequence 9]
1. Cob(II)yrinate a,c diamide <=> Adenosyl cobyrinate a,c diamide. 2 ATP + 2 Cob(II)yrinate a,c diamide + [Reduced NADPH---hemoprotein reductase] <=> 2 Triphosphate + 2 Adenosyl cobyrinate a,c diamide + [Oxidized NADPH---hemoprotein reductase] (R12184, EC 2.5.1.17). Catalysed by cob(I)alamin adenosyltransferase: TQ29_01815; cob(I)alamin adenosyltransferase: TQ29_16305.
2. Adenosyl cobyrinate a,c diamide <=> Adenosyl cobyrinate hexaamide. Adenosyl cobyrinate a,c diamide + 4 L-Glutamine + 4 ATP + 4 H2O <=> Adenosyl cobyrinate hexaamide + 4 L-Glutamate + 4 Orthophosphate + 4 ADP (R05225, EC 6.3.5.10). Catalysed by adenosylcobyric acid synthase: TQ29_16300.
3. Adenosyl cobyrinate hexaamide <=> Adenosyl cobinamide. ATP + Adenosyl cobyrinate hexaamide + (R)-1-Aminopropan-2-ol <=> ADP + Orthophosphate + Adenosyl cobinamide (R07302, EC 6.3.1.10). Catalysed by cobalamin biosynthesis protein CobC: TQ29_16295; adenosylcobinamide-phosphate synthase: TQ29_16290.
4. Adenosyl cobinamide <=> Adenosyl cobinamide phosphate. Adenosyl cobinamide + ATP <=> Adenosyl cobinamide phosphate + ADP (R05221, EC 2.7.1.156). Catalysed by adenosylcobinamide kinase / adenosylcobinamide-phosphate guanylyltransferase: TQ29_16275. Alternatively: Adenosyl cobinamide + GTP <=> Adenosyl cobinamide phosphate + GDP (R06558, EC 2.7.1.156). Catalysed by adenosylcobinamide kinase / adenosylcobinamide-phosphate guanylyltransferase: TQ29_16275.
- Alternative to steps 3-4: Adenosyl cobyrinate hexaamide <=> Adenosyl cobinamide phosphate. Adenosyl cobyrinate hexaamide + D-1-Aminopropan-2-ol O-phosphate + ATP <=> Adenosyl cobinamide phosphate + ADP + Orthophosphate (R06529, EC 6.3.1.10). Catalysed by cobalamin biosynthesis protein CobC: TQ29_16295; adenosylcobinamide-phosphate synthase: TQ29_16290.
5. Adenosyl cobinamide phosphate <=> Adenosine-GDP-cobinamide. Adenosyl cobinamide phosphate + GTP <=> Adenosine-GDP-cobinamide + Diphosphate (R05222, EC 2.7.7.62). Catalysed by adenosylcobinamide kinase / adenosylcobinamide-phosphate guanylyltransferase: TQ29_16275.
6. New starting compound: Dimethylbenzimidazole <=> N1-(5-Phospho-alpha-D-ribosyl)-5,6-dimethylbenzimidazole. Nicotinate D-ribonucleotide + Dimethylbenzimidazole <=> Nicotinate + N1-(5-Phospho-alpha-D-ribosyl)-5,6-dimethylbenzimidazole + H+ (R04148, EC 2.4.2.21). Catalysed by nicotinate-nucleotide--dimethylbenzimidazole phosphoribosyltransferase: TQ29_16270.
7. N1-(5-Phospho-alpha-D-ribosyl)-5,6-dimethylbenzimidazole <=> alpha-Ribazole. N1-(5-Phospho-alpha-D-ribosyl)-5,6-dimethylbenzimidazole + H2O <=> alpha-Ribazole + Orthophosphate (R04594, EC 3.1.3.73). Catalysed by alpha-ribazole phosphatase: TQ29_16280.
8. Adenosine-GDP-cobinamide + alpha-Ribazole <=> Cobamide coenzyme. Cobamide coenzyme + GMP <=> Adenosine-GDP-cobinamide + alpha-Ribazole (R05223, EC 2.7.8.26). Catalysed by adenosylcobinamide-GDP ribazoletransferase: TQ29_16265.

[Reaction sequence 10]
1. Phosphoenolpyruvate + D-Erythrose 4-phosphate <=> 2-Dehydro-3-deoxy-D-arabino-heptonate 7-phosphate. Phosphoenolpyruvate + D-Erythrose 4-phosphate + H2O <=> 2-Dehydro-3-deoxy-D-arabino-heptonate 7-phosphate + Orthophosphate (R01826, EC 2.5.1.54). Catalysed by 3-deoxy-7-phosphoheptulonate synthase: TQ29_08715.
2. 2-Dehydro-3-deoxy-D-arabino-heptonate 7-phosphate <=> 3-Dehydroquinate. 2-Dehydro-3-deoxy-D-arabino-heptonate 7-phosphate <=> 3-Dehydroquinate + Orthophosphate (R03083, EC 4.2.3.4). Catalysed by 3-dehydroquinate synthase: TQ29_08460.
3. 3-Dehydroquinate <=> 3-Dehydroshikimate. 3-Dehydroquinate <=> 3-Dehydroshikimate + H2O (R03084, EC 4.2.1.10). Catalysed by 3-dehydroquinate dehydratase II: TQ29_09295.
4. 3-Dehydroshikimate <=> Shikimate. Shikimate + NADP+ <=> 3-Dehydroshikimate + NADPH + H+ (R02413, EC 1.1.1.25). Catalysed by shikimate dehydrogenase: TQ29_00170.
5. Shikimate <=> Shikimate 3-phosphate. ATP + Shikimate <=> ADP + Shikimate 3-phosphate (R02412, EC 2.7.1.71). Catalysed by shikimate kinase: TQ29_08455.
6. Shikimate 3-phosphate <=> 5-O-(1-Carboxyvinyl)-3-phosphoshikimate. Phosphoenolpyruvate + Shikimate 3-phosphate <=> Orthophosphate + 5-O-(1-Carboxyvinyl)-3-phosphoshikimate (R03460, EC 2.5.1.19). Catalysed by 3-phosphoshikimate 1-carboxyvinyltransferase: TQ29_03740.
7. 5-O-(1-Carboxyvinyl)-3-phosphoshikimate <=> Chorismate. 5-O-(1-Carboxyvinyl)-3-phosphoshikimate <=> Chorismate + Orthophosphate (R01714, EC 4.2.3.5). Catalysed by chorismate synthase: TQ29_17270.

[Reaction sequence 11]
1. Oxaloacetate + Acetyl-CoA <=> Citrate. Citrate + CoA <=> Acetyl-CoA + H2O + Oxaloacetate (R00351, EC 2.3.3.1). Catalysed by citrate synthase: gltA (TQ29_10635).
2. Citrate <=> Isocitrate. Citrate <=> cis-Aconitate + H2O (R01325, EC 4.2.1.3). Catalysed by aconitate hydratase: TQ29_07955. Then: Isocitrate <=> cis-Aconitate + H2O (R01900, EC 4.2.1.3). Catalysed by aconitate hydratase: TQ29_07955. Alternatively: Citrate <=> Isocitrate (R01324, EC 4.2.1.3). Catalysed by aconitate hydratase: TQ29_07955.
3. Isocitrate <=> 2-Oxoglutarate. Isocitrate + NADP+ <=> Oxalosuccinate + NADPH + H+ (R01899, EC 1.1.1.42). Catalysed by isocitrate dehydrogenase: TQ29_09220. Then: Oxalosuccinate <=> 2-Oxoglutarate + CO2 (R00268, EC 1.1.1.42). Catalysed by isocitrate dehydrogenase: TQ29_09220. Alternatively: Isocitrate + NADP+ <=> 2-Oxoglutarate + CO2 + NADPH + H+ (R00267, EC 1.1.1.42). Catalysed by isocitrate dehydrogenase: TQ29_09220.

[Reaction sequence 12]
1. D-Fructose 6-phosphate <=> D-Glucosamine 6-phosphate. L-Glutamine + D-Fructose 6-phosphate <=> L-Glutamate + D-Glucosamine 6-phosphate (R00768, EC 2.6.1.16). Catalysed by glutamine---fructose-6-phosphate transaminase (isomerizing): TQ29_06275.
2. D-Glucosamine 6-phosphate <=> alpha-D-Glucosamine 1-phosphate. alpha-D-Glucosamine 1-phosphate <=> D-Glucosamine 6-phosphate (R02060, EC 5.4.2.10). Catalysed by phosphoglucosamine mutase: TQ29_11825.
3. alpha-D-Glucosamine 1-phosphate <=> N-Acetyl-alpha-D-glucosamine 1-phosphate. Acetyl-CoA + alpha-D-Glucosamine 1-phosphate <=> CoA + N-Acetyl-alpha-D-glucosamine 1-phosphate (R05332, EC 2.3.1.157). Catalysed by bifunctional UDP-N-acetylglucosamine pyrophosphorylase / glucosamine-1-phosphate N-acetyltransferase: glmU (TQ29_06280).
4. N-Acetyl-alpha-D-glucosamine 1-phosphate <=> UDP-N-acetyl-alpha-D-glucosamine. UTP + N-Acetyl-alpha-D-glucosamine 1-phosphate <=> Diphosphate + UDP-N-acetyl-alpha-D-glucosamine (R00416, EC 2.7.7.23). Catalysed by bifunctional UDP-N-acetylglucosamine pyrophosphorylase / glucosamine-1-phosphate N-acetyltransferase: glmU.
5. UDP-N-acetyl-alpha-D-glucosamine <=> UDP-N-acetyl-3-(1-carboxyvinyl)-D-glucosamine. Phosphoenolpyruvate + UDP-N-acetyl-alpha-D-glucosamine <=> UDP-N-acetyl-3-(1-carboxyvinyl)-D-glucosamine + Orthophosphate (R00660, EC 2.5.1.7). Catalysed by UDP-N-acetylglucosamine 1-carboxyvinyltransferase: TQ29_14400.
6. UDP-N-acetyl-3-(1-carboxyvinyl)-D-glucosamine <=> UDP-N-acetylmuramate. UDP-N-acetylmuramate + NAD+ <=> UDP-N-acetyl-3-(1-carboxyvinyl)-D-glucosamine + NADH + H+ (R03191, EC 1.3.1.98). Catalysed by UDP-N-acetylmuramate dehydrogenase: TQ29_06035. Alternatively: UDP-N-acetylmuramate + NADP+ <=> UDP-N-acetyl-3-(1-carboxyvinyl)-D-glucosamine + NADPH + H+ (R03192, EC 1.3.1.98). Catalysed by UDP-N-acetylmuramate dehydrogenase: TQ29_06035.

[Reaction sequence 13]
1. Chorismate <=> Anthranilate. Chorismate + Ammonia <=> Anthranilate + Pyruvate + H2O (R00985, EC 4.1.3.27). Catalysed by anthranilate synthase component I: TQ29_10565; anthranilate synthase component II: TQ29_10585. Alternatively: Chorismate + L-Glutamine <=> Anthranilate + Pyruvate + L-Glutamate (R00986, EC 4.1.3.27). Catalysed by anthranilate synthase component I: TQ29_10565; anthranilate synthase component II: TQ29_10585.
2. Anthranilate <=> N-(5-Phospho-D-ribosyl)anthranilate. N-(5-Phospho-D-ribosyl)anthranilate + Diphosphate <=> Anthranilate + 5-Phospho-alpha-D-ribose 1-diphosphate (R01073, EC 2.4.2.18). Catalysed by anthranilate phosphoribosyltransferase: TQ29_10590.
3. N-(5-Phospho-D-ribosyl)anthranilate <=> 1-(2-Carboxyphenylamino)-1-deoxy-D-ribulose 5-phosphate (R03509, EC 5.3.1.24). Catalysed by phosphoribosylanthranilate isomerase: TQ29_03770.
4. 1-(2-Carboxyphenylamino)-1-deoxy-D-ribulose 5-phosphate <=> Indoleglycerol phosphate. 1-(2-Carboxyphenylamino)-1-deoxy-D-ribulose 5-phosphate <=> Indoleglycerol phosphate + CO2 + H2O (R03508, EC 4.1.1.48). Catalysed by indole-3-glycerol phosphate synthase: TQ29_10605.
5. Indoleglycerol phosphate <=> L-Tryptophan. L-Serine + Indoleglycerol phosphate <=> L-Tryptophan + D-Glyceraldehyde 3-phosphate + H2O (R02722, EC 4.2.1.20). Catalysed by tryptophan synthase alpha chain: trpA (TQ29_14220); tryptophan synthase beta chain: TQ29_03780.

[Reaction sequence 14]
1. Uracil <=> 5,6-Dihydrouracil. 5,6-Dihydrouracil + NAD+ <=> Uracil + NADH + H+ (R00977, EC 1.3.1.1). Catalysed by dihydropyrimidine dehydrogenase (NAD+) subunit PreT: TQ29_13095; dihydropyrimidine dehydrogenase (NAD+) subunit PreA: TQ29_13090.
2. 5,6-Dihydrouracil <=> 3-Ureidopropionate. 5,6-Dihydrouracil + H2O <=> 3-Ureidopropionate (R02269, EC 3.5.2.2). Catalysed by dihydropyrimidinase: TQ29_13065.
3. 3-Ureidopropionate <=> beta-Alanine. 3-Ureidopropionate + H2O <=> beta-Alanine + CO2 + Ammonia (R00905, EC 3.5.1.6). Catalysed by beta-ureidopropionase / N-carbamoyl-L-amino-acid hydrolase: TQ29_07935, TQ29_13075.
4. New starting compound: Thymine <=> (R)-5,6-Dihydrothymine. (R)-5,6-Dihydrothymine + NAD+ <=> Thymine + NADH + H+ (R11026, EC 1.3.1.1). Catalysed by dihydropyrimidine dehydrogenase (NAD+) subunit PreT: TQ29_13095; dihydropyrimidine dehydrogenase (NAD+) subunit PreA: TQ29_13090.
5. (R)-5,6-Dihydrothymine <=> (R)-3-Ureidoisobutyrate. (R)-5,6-Dihydrothymine + H2O <=> (R)-3-Ureidoisobutyrate (R03055, EC 3.5.2.2). Catalysed by dihydropyrimidinase: TQ29_13065.
6. (R)-3-Ureidoisobutyrate <=> (R)-3-Amino-2-methylpropanoate. (R)-3-Ureidoisobutyrate + H2O <=> (R)-3-Amino-2-methylpropanoate + CO2 + Ammonia (R04666, EC 3.5.1.6). Catalysed by beta-ureidopropionase / N-carbamoyl-L-amino-acid hydrolase: TQ29_07935, TQ29_13075.

[Reaction sequence 15 (genes listed for only part of it)]
1. AMP <=> IMP. Reaction R00181.
2. IMP <=> Inosine. IMP + H2O <=> Inosine + Orthophosphate (R01126, EC 3.1.3.5). Catalysed by 5'/3'-nucleotidase: TQ29_06505; 5'-nucleotidase / UDP-sugar diphosphatase: TQ29_04440.
3. From the substrate of step 1: AMP <=> Adenosine. AMP + H2O <=> Adenosine + Orthophosphate (R00183, EC 3.1.3.5). Catalysed by 5'/3'-nucleotidase: TQ29_06505; 5'-nucleotidase / UDP-sugar diphosphatase: TQ29_04440.
4. Adenosine <=> Inosine. Adenosine + H2O <=> Inosine + Ammonia (R01560, EC 3.5.4.4). Catalysed by adenosine deaminase: TQ29_04335; purine-nucleoside/S-methyl-5'-thioadenosine phosphorylase / adenosine deaminase: TQ29_03170.
5. Inosine <=> Hypoxanthine. Inosine + Orthophosphate <=> Hypoxanthine + alpha-D-Ribose 1-phosphate (R01863, EC 2.4.2.1). Catalysed by purine-nucleoside phosphorylase: TQ29_02495; purine-nucleoside/S-methyl-5'-thioadenosine phosphorylase / adenosine deaminase: TQ29_03170.
6. Hypoxanthine <=> Xanthine. Hypoxanthine + NAD+ + H2O <=> Xanthine + NADH + H+ (R01768, EC 1.17.1.4). Catalysed by xanthine dehydrogenase small subunit: TQ29_02740; xanthine dehydrogenase large subunit: TQ29_02735.
7. Xanthine <=> Urate. Xanthine + NAD+ + H2O <=> Urate + NADH + H+ (R02103, EC 1.17.1.4). Catalysed by xanthine dehydrogenase small subunit: TQ29_02740; xanthine dehydrogenase large subunit: TQ29_02735.

[Reaction sequence 16]
1. IMP <=> Xanthosine 5'-phosphate. IMP + NAD+ + H2O <=> Xanthosine 5'-phosphate + NADH + H+ (R01130, EC 1.1.1.205). Catalysed by IMP dehydrogenase: TQ29_09285.
2. Xanthosine 5'-phosphate <=> GMP. ATP + Xanthosine 5'-phosphate + Ammonia <=> AMP + Diphosphate + GMP (R01230, EC 6.3.5.2). Catalysed by GMP synthase (glutamine-hydrolysing): TQ29_06255, guaA (TQ29_09360). Alternatively: ATP + Xanthosine 5'-phosphate + L-Glutamine + H2O <=> AMP + Diphosphate + GMP + L-Glutamate (R01231, EC 6.3.5.2). Catalysed by GMP synthase (glutamine-hydrolysing): TQ29_06255, guaA.
3. GMP <=> GDP. ATP + GMP <=> ADP + GDP (R00332, EC 2.7.4.8). Catalysed by guanylate kinase: TQ29_08730.
4. GDP <=> GTP. ATP + GDP <=> ADP + GTP (R00330, EC 2.7.4.6). Catalysed by nucleoside-diphosphate kinase: ndk (TQ29_07575).

[Reaction sequence 17]
1. UMP <=> UDP. ATP + UMP <=> ADP + UDP (R00158, EC 2.7.4.22). Catalysed by uridylate kinase: pyrH (TQ29_08530).
2. UDP <=> UTP. ATP + UDP <=> ADP + UTP (R00156, EC 2.7.4.6). Catalysed by nucleoside-diphosphate kinase: ndk.
3. UTP <=> CTP. ATP + UTP + Ammonia <=> ADP + Orthophosphate + CTP (R00571, EC 6.3.4.2). Catalysed by CTP synthase: TQ29_12050. Alternatively: ATP + UTP + L-Glutamine + H2O <=> ADP + Orthophosphate + CTP + L-Glutamate (R00573, EC 6.3.4.2). Catalysed by CTP synthase: TQ29_12050.
4. CTP <=> CDP. ATP + CDP <=> ADP + CTP (R00570, EC 2.7.4.6). Catalysed by nucleoside-diphosphate kinase: ndk.

[Reaction sequence 18]
1. L-Aspartate <=> 4-Phospho-L-aspartate. ATP + L-Aspartate <=> ADP + 4-Phospho-L-aspartate (R00480, EC 2.7.2.4). Catalysed by aspartate kinase: TQ29_05550.
2. 4-Phospho-L-aspartate <=> L-Aspartate 4-semialdehyde. L-Aspartate 4-semialdehyde + Orthophosphate + NADP+ <=> 4-Phospho-L-aspartate + NADPH + H+ (R02291, EC 1.2.1.11). Catalysed by aspartate-semialdehyde dehydrogenase: TQ29_01330.
3. L-Aspartate 4-semialdehyde <=> L-2,4-Diaminobutanoate. L-Glutamate + L-Aspartate 4-semialdehyde <=> 2-Oxoglutarate + L-2,4-Diaminobutanoate (R06977, EC 2.6.1.76). Catalysed by diaminobutyrate-2-oxoglutarate transaminase: TQ29_10345; L-2,4-diaminobutyrate transaminase: TQ29_09590.
4. L-2,4-Diaminobutanoate <=> N(gamma)-Acetyldiaminobutyrate. L-2,4-Diaminobutanoate + Acetyl-CoA <=> N(gamma)-Acetyldiaminobutyrate + CoA (R06978, EC 2.3.1.178). Catalysed by L-2,4-diaminobutyric acid acetyltransferase: TQ29_10350.
5. N(gamma)-Acetyldiaminobutyrate <=> Ectoine. N(gamma)-Acetyldiaminobutyrate <=> H2O + Ectoine (R06979, EC 4.2.1.108). Catalysed by L-ectoine synthase: TQ29_10340.

[Reaction sequence 19]
1. L-Histidine <=> Urocanate. L-Histidine <=> Urocanate + Ammonia (R01168, EC 4.3.1.3). Catalysed by histidine ammonia-lyase: TQ29_15865.
2. Urocanate <=> 4-Imidazolone-5-propanoate. 4-Imidazolone-5-propanoate <=> Urocanate + H2O (R02914, EC 4.2.1.49). Catalysed by urocanate hydratase: TQ29_15875.
3. 4-Imidazolone-5-propanoate <=> N-Formimino-L-glutamate. 4-Imidazolone-5-propanoate + H2O <=> N-Formimino-L-glutamate (R02288, EC 3.5.2.7). Catalysed by imidazolonepropionase: TQ29_15860.
4. N-Formimino-L-glutamate <=> N-Formyl-L-glutamate. N-Formimino-L-glutamate + H2O <=> N-Formyl-L-glutamate + Ammonia (R02286, EC 3.5.3.13). Catalysed by formimidoylglutamate deiminase: TQ29_15855.
5. N-Formyl-L-glutamate <=> L-Glutamate. N-Formyl-L-glutamate + H2O <=> Formate + L-Glutamate (R00525, EC 3.5.1.68). Catalysed by N-formylglutamate deformylase: TQ29_15870.

[Reaction sequence 20]
1. 2-Oxoglutarate + Enzyme N6-(lipoyl)lysine => [Dihydrolipoyllysine-residue succinyltransferase] S-succinyldihydrolipoyllysine. 2-Oxoglutarate + Thiamin diphosphate <=> 3-Carboxy-1-hydroxypropyl-ThPP + CO2 (R00621, EC 1.2.4.2). Catalysed by 2-oxoglutarate dehydrogenase E1 component: sucA (TQ29_02410). Then: 3-Carboxy-1-hydroxypropyl-ThPP + Enzyme N6-(lipoyl)lysine <=> [Dihydrolipoyllysine-residue succinyltransferase] S-succinyldihydrolipoyllysine + Thiamin diphosphate (R03316, EC 1.2.4.2). Catalysed by 2-oxoglutarate dehydrogenase E1 component: sucA. Alternatively: 2-Oxoglutarate + Enzyme N6-(lipoyl)lysine <=> [Dihydrolipoyllysine-residue succinyltransferase] S-succinyldihydrolipoyllysine + CO2 (R01700, EC 1.2.4.2). Catalysed by 2-oxoglutarate dehydrogenase E1 component: sucA.
2. [Dihydrolipoyllysine-residue succinyltransferase] S-succinyldihydrolipoyllysine => Succinyl-CoA + Enzyme N6-(dihydrolipoyl)lysine. Succinyl-CoA + Enzyme N6-(dihydrolipoyl)lysine <=> CoA + [Dihydrolipoyllysine-residue succinyltransferase] S-succinyldihydrolipoyllysine (R02570, EC 2.3.1.61). Catalysed by 2-oxoglutarate dehydrogenase E2 component (dihydrolipoamide succinyltransferase): TQ29_02405.
3. Enzyme N6-(dihydrolipoyl)lysine <=> Enzyme N6-(lipoyl)lysine. Enzyme N6-(dihydrolipoyl)lysine + NAD+ <=> Enzyme N6-(lipoyl)lysine + NADH + H+ (R07618, EC 1.8.1.4). Catalysed by dihydrolipoyl dehydrogenase: TQ29_02395, TQ29_10845.
4. Succinyl-CoA <=> Succinate. ATP + Succinate + CoA <=> ADP + Orthophosphate + Succinyl-CoA (R00405, EC 6.2.1.5). Catalysed by succinyl-CoA synthetase alpha subunit: TQ29_02415; succinyl-CoA synthetase beta subunit: sucC (TQ29_02425).
5. Succinate <=> Fumarate. Quinone + Succinate <=> Hydroquinone + Fumarate (R02164, EC 1.3.5.1). Catalysed by succinate dehydrogenase flavoprotein subunit: TQ29_02470; succinate dehydrogenase iron-sulfur subunit: TQ29_02475; succinate dehydrogenase membrane anchor subunit: TQ29_02465.
6. Fumarate <=> (S)-Malate. (S)-Malate <=> Fumarate + H2O (R01082, EC 4.2.1.2). Catalysed by fumarate hydratase, class II: TQ29_12305.
7. (S)-Malate <=> Oxaloacetate. (S)-Malate + NAD+ <=> Oxaloacetate + NADH + H+ (R00342, EC 1.1.1.37). Catalysed by malate dehydrogenase: TQ29_02430.

[Reaction sequence 21]
1. L-Aspartate <=> Iminoaspartate. L-Aspartate + Oxygen <=> Iminoaspartate + Hydrogen peroxide (R00481, EC 1.4.3.16). Catalysed by L-aspartate oxidase: TQ29_09080.
2. Iminoaspartate <=> Quinolinate. Quinolinate + 2 H2O + Orthophosphate <=> Iminoaspartate + Glycerone phosphate (R04292, EC 2.5.1.72). Catalysed by quinolinate synthase: TQ29_09085.
3. Quinolinate <=> Nicotinate D-ribonucleotide. Nicotinate D-ribonucleotide + Diphosphate + CO2 <=> Quinolinate + 5-Phospho-alpha-D-ribose 1-diphosphate (R03348, EC 2.4.2.19). Catalysed by nicotinate-nucleotide pyrophosphorylase (carboxylating): TQ29_09075.
4. Nicotinate D-ribonucleotide <=> Deamino-NAD+. ATP + Nicotinate D-ribonucleotide <=> Diphosphate + Deamino-NAD+ (R03005, EC 2.7.7.18). Catalysed by nicotinate-nucleotide adenylyltransferase: TQ29_09980.
5. Deamino-NAD+ <=> NAD+. ATP + Deamino-NAD+ + Ammonia <=> AMP + Diphosphate + NAD+ (R00189, EC 6.3.1.5). Catalysed by NAD+ synthase: TQ29_10060.

[Reaction sequence 22]
1. Pantothenate <=> D-4'-Phosphopantothenate. ATP + Pantothenate <=> ADP + D-4'-Phosphopantothenate (R03018, EC 2.7.1.33). Catalysed by type III pantothenate kinase: TQ29_06420.
2. D-4'-Phosphopantothenate <=> (R)-4'-Phosphopantothenoyl-L-cysteine. CTP + D-4'-Phosphopantothenate + L-Cysteine <=> CMP + Diphosphate + (R)-4'-Phosphopantothenoyl-L-cysteine (R04231, EC 6.3.2.5). Catalysed by phosphopantothenoylcysteine decarboxylase / phosphopantothenate---cysteine ligase: TQ29_02650.
3. (R)-4'-Phosphopantothenoyl-L-cysteine <=> Pantetheine 4'-phosphate. (R)-4'-Phosphopantothenoyl-L-cysteine <=> Pantetheine 4'-phosphate + CO2 (R03269, EC 4.1.1.36). Catalysed by phosphopantothenoylcysteine decarboxylase / phosphopantothenate---cysteine ligase: TQ29_02650.
4. Pantetheine 4'-phosphate <=> Dephospho-CoA. ATP + Pantetheine 4'-phosphate <=> Diphosphate + Dephospho-CoA (R03035, EC 2.7.7.3). Catalysed by pantetheine-phosphate adenylyltransferase: TQ29_10785.
5. Dephospho-CoA <=> CoA. ATP + Dephospho-CoA <=> ADP + CoA (R00130, EC 2.7.1.24). Catalysed by dephospho-CoA kinase: TQ29_00165.

[Reaction sequence 23]
1. GTP <=> (8S)-3',8-Cyclo-7,8-dihydroguanosine 5'-triphosphate. GTP + S-Adenosyl-L-methionine + Reduced acceptor <=> (8S)-3',8-Cyclo-7,8-dihydroguanosine 5'-triphosphate + 5'-Deoxyadenosine + L-Methionine + Acceptor (R09394, EC 4.1.99.22). Catalysed by GTP 3',8-cyclase: TQ29_06260.
2. (8S)-3',8-Cyclo-7,8-dihydroguanosine 5'-triphosphate <=> Precursor Z. (8S)-3',8-Cyclo-7,8-dihydroguanosine 5'-triphosphate + H2O <=> Precursor Z + Diphosphate (R11372, EC 4.6.1.17). Catalysed by cyclic pyranopterin monophosphate synthase: moaC (TQ29_10610).
3. Precursor Z <=> Molybdopterin. Precursor Z + 2 Thiocarboxy-[sulfur-carrier protein] <=> Molybdopterin + 2 Sulfur-carrier protein (R09395, EC 2.8.1.12). Catalysed by molybdopterin synthase catalytic subunit: TQ29_15415.
4. Molybdopterin <=> Adenylated molybdopterin. ATP + Molybdopterin <=> Diphosphate + Adenylated molybdopterin (R09726, EC 2.7.7.75). Catalysed by molybdopterin adenylyltransferase: TQ29_15345.
5. Adenylated molybdopterin <=> Molybdoenzyme molybdenum cofactor. Adenylated molybdopterin + Molybdate <=> Molybdoenzyme molybdenum cofactor + AMP + H2O (R09735, EC 2.10.1.1). Catalysed by molybdopterin molybdotransferase: TQ29_10615.

[Reaction sequence 24]
1. IMP <=> N6-(1,2-Dicarboxyethyl)-AMP. GTP + IMP + L-Aspartate <=> GDP + Orthophosphate + N6-(1,2-Dicarboxyethyl)-AMP (R01135, EC 6.3.4.4). Catalysed by adenylosuccinate synthase: TQ29_12035.
2. N6-(1,2-Dicarboxyethyl)-AMP <=> AMP. N6-(1,2-Dicarboxyethyl)-AMP <=> Fumarate + AMP (R01083, EC 4.3.2.2). Catalysed by adenylosuccinate lyase: TQ29_07975.
3. AMP <=> ADP. ATP + AMP <=> 2 ADP (R00127, EC 2.7.4.3). Catalysed by adenylate kinase: TQ29_02040.
4. ADP <=> ATP. ATP + NDP <=> ADP + Nucleoside triphosphate (R00331, EC 2.7.4.6). Catalysed by nucleoside-diphosphate kinase: ndk.

[Reaction sequence 25]
1. Tetrahydrofolate <=> 5,10-Methylenetetrahydrofolate. 5,10-Methylenetetrahydrofolate + Glycine + H2O <=> Tetrahydrofolate + L-Serine (R00945, EC 2.1.2.1). Catalysed by glycine hydroxymethyltransferase: glyA (TQ29_04290).
2. 5,10-Methylenetetrahydrofolate <=> 5,10-Methenyltetrahydrofolate. 5,10-Methylenetetrahydrofolate + NADP+ <=> 5,10-Methenyltetrahydrofolate + NADPH (R01220, EC 1.5.1.5). Catalysed by methylenetetrahydrofolate dehydrogenase (NADP+) / methenyltetrahydrofolate cyclohydrolase: TQ29_05330.
3. 5,10-Methenyltetrahydrofolate <=> 10-Formyltetrahydrofolate. 5,10-Methenyltetrahydrofolate + H2O <=> 10-Formyltetrahydrofolate + H+ (R01655, EC 3.5.4.9). Catalysed by methylenetetrahydrofolate dehydrogenase (NADP+) / methenyltetrahydrofolate cyclohydrolase: TQ29_05330.
4. 10-Formyltetrahydrofolate <=> Tetrahydrofolate. Tetrahydrofolate + Formate + ATP <=> ADP + Orthophosphate + 10-Formyltetrahydrofolate (R00943, EC 6.3.4.3). Catalysed by formate--tetrahydrofolate ligase: TQ29_05320.

[Reaction sequence 26]
1. beta-D-Glucose 6-phosphate <=> D-Glucono-1,5-lactone 6-phosphate. beta-D-Glucose 6-phosphate + NADP+ <=> D-Glucono-1,5-lactone 6-phosphate + NADPH + H+ (R02736, EC 1.1.1.363, 1.1.1.49). Catalysed by glucose-6-phosphate 1-dehydrogenase: TQ29_07795.
2. D-Glucono-1,5-lactone 6-phosphate <=> 6-Phospho-D-gluconate. D-Glucono-1,5-lactone 6-phosphate + H2O <=> 6-Phospho-D-gluconate (R02035, EC 3.1.1.31). Catalysed by 6-phosphogluconolactonase: TQ29_07800.
3. 6-Phospho-D-gluconate <=> 2-Dehydro-3-deoxy-6-phospho-D-gluconate. 6-Phospho-D-gluconate <=> 2-Dehydro-3-deoxy-6-phospho-D-gluconate + H2O (R02036, EC 4.2.1.12). Catalysed by phosphogluconate dehydratase: TQ29_07440.
4. 2-Dehydro-3-deoxy-6-phospho-D-gluconate <=> D-Glyceraldehyde 3-phosphate + Pyruvate (R05605, EC 4.1.2.14). Catalysed by 2-dehydro-3-deoxyphosphogluconate aldolase / (4S)-4-hydroxy-2-oxoglutarate aldolase: TQ29_10435.

[Reaction sequence 27]
1. Glycine + Lipoylprotein <=> [Protein]-S8-aminomethyldihydrolipoyllysine + CO2 (R03425, EC 1.4.4.2). Catalysed by glycine cleavage system P protein (glycine dehydrogenase): TQ29_10015.
2. [Protein]-S8-aminomethyldihydrolipoyllysine + Tetrahydrofolate <=> Dihydrolipoylprotein + 5,10-Methylenetetrahydrofolate + Ammonia (R04125, EC 2.1.2.10). Catalysed by glycine cleavage system T protein (aminomethyltransferase): gcvT (TQ29_10030).
3. Dihydrolipoylprotein <=> Lipoylprotein. Dihydrolipoylprotein + NAD+ <=> Lipoylprotein + NADH + H+ (R03815, EC 1.8.1.4). Catalysed by dihydrolipoyl dehydrogenase: TQ29_02395, TQ29_10845.
4. From the substrate of step 2: Glycine + Tetrahydrofolate <=> Ammonia + 5,10-Methylenetetrahydrofolate. Glycine + Tetrahydrofolate + NAD+ <=> 5,10-Methylenetetrahydrofolate + Ammonia + CO2 + NADH + H+ (R01221, EC 1.4.1.27). Catalysed by glycine cleavage system P protein (glycine dehydrogenase): TQ29_10015; dihydrolipoyl dehydrogenase: TQ29_02395, TQ29_10845; glycine cleavage system T protein (aminomethyltransferase): gcvT.

[Reaction sequence 28]
1. 3-Methyl-2-oxobutanoic acid + Acetyl-CoA <=> alpha-Isopropylmalate. alpha-Isopropylmalate + CoA <=> Acetyl-CoA + 3-Methyl-2-oxobutanoic acid + H2O (R01213, EC 2.3.3.13). Catalysed by 2-isopropylmalate synthase: TQ29_07750, TQ29_10070.

Name of this pathway: Metabolic pathways - Actibacterium sp. EMB200-NS6
KEGG pathway con01100
